Starch and sucrose metabolism in an organism or community that the file does not name
Subsystem of 1496.3138.PATRIC.KEGGprot.bhi (csbl/cdifficile_diet_interactions), a genome-scale metabolic model of an organism or community that the file does not name. It holds 15 reactions and 30 genes.
The model file names no subsystems; reactions are grouped by the subsystem or pathway that their identifiers have in BiGG, VMH, KEGG or MetaCyc, so a group may be only a fragment of its pathway.
The model names genes by KEGG entries, such as tsg:HLK68_05935. These are probably homologs, not this organism's own genes.

1. R06212, EC 2.7.1.69
   Sucrose + Protein N-pros-phosphohistidine <-> 6-Phosphosucrose + Protein histidine  (cytosol)
   Genes: tsg:HLK68_05935 or rum:CK1_30570 or lam:LA2_02070 or lack:FLP15_11705 or cac:CA_C0423 or arf:AR1Y2_1023

2. Beta-Fructofuranosidase, EC 3.2.1.26
   H2O + 6-Phosphosucrose <-> D-glucose-6-phosphate + D-Fructose  (cytosol)
   Genes: cdc:CD196_1725

3. rxn11965, EC 2.7.1.69
   TRHL + Protein N-pros-phosphohistidine <-> Trehalose 6-phosphate + Protein histidine  (cytosol)
   Genes: pdc:CDIF630_03341 or cpas:Clopa_0496 or lali:LA20249_07655 or cdc:CD196_2357 or cdf:CD630_31030

4. Alpha,Alpha-Trehalose-6-Phosphate Phosphoglucohydrolase, EC 3.2.1.122
   H2O + Trehalose 6-phosphate <-> ALPHA-D-GLUCOSE + 6-O-phosphonato-alpha-D-glucopyranose  (cytosol)
   Genes: elp:P12B_c3817 or csr:Cspa_c24090 or cdf:CD630_25090 or cdf:CD630_30600 or cdf:CD630_30910 or cdf:CD630_08640

5. R06088, EC 3.2.1.20, 3.2.1.26, 3.2.1.48
   H2O + Sucrose <-> FRUCTOSE + ALPHA-D-GLUCOSE  (cytosol)
   Genes: cdc:CD196_1725 or bif:N288_07385

6. Maltose-6'-phosphate 6-phosphoglucohydrolase, EC 3.2.1.122
   H2O + maltose-6-phosphate <-> ALPHA-D-GLUCOSE + 6-O-phosphonato-alpha-D-glucopyranose  (cytosol)
   Genes: elp:P12B_c3817 or cdf:CD630_25090 or cdf:CD630_30600 or cdf:CD630_08640

7. Maltose:phosphate 1-beta-D-glucosyltransferase, EC 2.4.1.8
   beta-D-Glucose 1-phosphate + ALPHA-D-GLUCOSE -> Phosphate + Maltose  (cytosol)
   Genes: cdf:CD630_21880

8. Protein-N(pai)-phosphohistidine:sugar N(pai)-phosphotransferase, EC 2.7.1.69
   Maltose + Protein N-pros-phosphohistidine <-> maltose-6-phosphate + Protein histidine  (cytosol)
   Genes: pdc:CDIF630_03341 or cdf:CD630_25100 or cdc:CD196_2357 or cdf:CD630_31030 or cdf:CD630_30610

9. maltose glucohydrolase, EC 3.2.1.20
   H2O + Maltose <-> 2 ALPHA-D-GLUCOSE  (cytosol)
   Genes: bif:N288_07385

10. Hexokinase, EC 2.7.1.1, 2.7.1.4
   ATP + FRUCTOSE <-> ADP + H+ + 6-O-phosphonato-beta-D-fructofuranose  (cytosol)
   Genes: cdc:CD196_1726

11. 1,4-alpha-D-Glucan:orthophosphate alpha-D-glucosyltransferase, EC 2.4.1.1
   Glucose-1-phosphate + Amylose <-> Starch + Phosphate  (cytosol)
   Genes: theu:HPC62_18380 or pdc:CDIF630_01005

12. D-Glucoside glucohydrolase, EC 3.2.1.21
   D-Glucoside + H2O <-> ROH + D-Glucose  (cytosol)
   Genes: now:GBF35_11770

13. Cellobiose Glucohydrolase, EC 3.2.1.21
   CELB + H2O <-> 2 beta-D-Glucose  (cytosol)
   Genes: now:GBF35_11770

14. Adenosine Diphosphate Glucose Pyrophosphorylase, EC 2.7.7.27
   ATP + Glucose-1-phosphate -> ADPglucose + PPi  (cytosol)
   Genes: cdf:CD630_08830 or cdf:CD630_08820

15. beta-D-Glucose 1-phosphate 1,6-phosphomutase, EC 5.4.2.6
   beta-D-Glucose 1-phosphate <-> beta-D-Glucose 6-phosphate  (cytosol)
   Genes: cdf:CD630_21890 or cbe:Cbei_1772

Genes: tsg:HLK68_05935, rum:CK1_30570, lam:LA2_02070, lack:FLP15_11705, cac:CA_C0423, arf:AR1Y2_1023, theu:HPC62_18380, pdc:CDIF630_01005, pdc:CDIF630_03341, cpas:Clopa_0496, lali:LA20249_07655, cdc:CD196_2357, cdf:CD630_31030, cdf:CD630_25100, cdf:CD630_30610, cdc:CD196_1725, bif:N288_07385, elp:P12B_c3817, cdf:CD630_25090, cdf:CD630_30600, cdf:CD630_08640, csr:Cspa_c24090, cdf:CD630_30910, cdf:CD630_21880, now:GBF35_11770, cdc:CD196_1726, cdf:CD630_08830, cdf:CD630_08820, cdf:CD630_21890, cbe:Cbei_1772